One subsystem of agita_genomic (mishakula-group/Dechloromonas_agitata_GSM), a genome-scale metabolic model of an organism or community that the file does not name: 4 reactions and 1 gene.

1. ATP:cob(I)yrinic acid-a,c-diamide Cobeta-adenosyltransferase, EC 2.5.1.17
   ATP-c0 + Cob(I)yrinate diamide <=> Triphosphate-c0 + Adenosyl cobyrinate diamide-c0  (cytosol)
   Genes: NZ_KI912532_1_1088362_1087787

2. ATP:cobinamide Cobeta-adenosyltransferase, EC 2.5.1.17
   ATP-c0 + Cobinamide <=> Triphosphate-c0 + Adenosyl cobinamide-c0  (cytosol)
   Genes: NZ_KI912532_1_1088362_1087787

3. ATP:cob(I)alamin Co-beta-adenosyltransferase, EC 2.5.1.17
   ATP-c0 + Cbl <=> Triphosphate-c0 + Calomide-c0  (cytosol)
   Genes: NZ_KI912532_1_1088362_1087787

4. cob(I)alamin adenosyltransferase, EC 2.5.1.17
   H2O-c0 + ATP-c0 + Cbl => PPi-c0 + Phosphate-c0 + H+-c0 + Calomide-c0  (cytosol)
   Genes: NZ_KI912532_1_1088362_1087787

Subsystem: cobalamin salvage (eukaryotic)